90245.4 (emmamglass/PATHGENN): Reactions with no subsystem
Organism: Oligella urethralis
94 reactions and 93 genes.
Identifiers like our:CEQ07_10405 are KEGG genes, often of other species, which seem to stand in for this genome's matching genes.

reaction | equation | compartment | EC | gene rule | PMID
Histidinol dehydrogenase | H2O + 2 NAD + L-Histidinol ⇌ 2 NADH + 3 H+ + L-Histidine | cytosol | 1.1.1.23 | our:CEQ07_10405 | -
Protein biosynthesis | 0.5 L-Isoleucine + 0.5 L-Leucine + 0.5 L-Alanine + 0.25 L-Arginine + 0.5 L-Asparagine + 0.5 L-Aspartate + 0.05 L-Cysteine + 0.25 L-Glutamine + 0.5 L-Glutamate + 0.5 Glycine + 0.05 L-Histidine + 0.5 L-Lysine + 0.25 L-Methionine + 0.5 L-Phenylalanine + 0.25 L-Proline + 0.5 L-Serine + 0.5 L-Threonine + 0.05 L-Tryptophan + 0.25 L-Tyrosine + 0.5 L-Valine + H2O + 20 ATP → Protein biosynthesis + 20 ADP + 20 Phosphate | cytosol | - | - | -
Biomass Reaction | 0.4 Protein biosynthesis + 0.15 RNA transcription + 0.05 DNA replication + 0.05 Lipid + 0.2 Cofactor Pool + 20 H2O + 20 ATP → Biomass + 20 ADP + 20 Phosphate | cytosol | - | - | -
Nicotinate Nucleotide Pyrophosphate Phosphoribosyltransferase Carboxylating | 3 Quinolinate + H+ + 5 PRPP → 13 CO + 6 PPi + 3 Nicotinate ribonucleotide | cytosol | - | ppd:Ppro_0653 or our:CEQ07_08505 | -
Monocarboxylic acid amide amidohydrolase | Monocarboxylic acid amide + H2O ⇌ Carboxylic acid + NH3 | cytosol | 3.5.1.4 | vei:Veis_0353 or lagg:B0E33_10030 | -
UDP-N-acetyl-D-glucosamine:protein-O-beta-N-acetyl-D-glucosaminyl transferase | [Protein]-L-serine + UDP-N-acetylglucosamine ⇌ UDP + [Protein]-3-O-(N-acetyl-D-glucosaminyl)-L-serine | cytosol | 2.4.1.255 | mthd:A3224_11795 or bpt:Bpet3016 or bfz:BAU07_15440 | -
Cytochrome C Oxidase | O2 + 4 H+ + 4 Cytochrome c2+ ⇌ 2 H2O + 4 Cytochrome c3+ | cytosol | 1.7.2.1, 1.9.3.1 | hhy:Halhy_4875 or spoi:IMCC21906_00544 or com:CMT41_14225 | -
Ferrocytochrome C Oxygen Oxidoreductase | 3 O2 + 12 H+ + 4 Cytochrome c2+ ⇌ 6 H2O + 4 Cytochrome c3+ | cytosol | - | - | -
Dihydrolipoamide Dehydrogenase | Dihydrolipoamide + NAD ⇌ Lipoamide + NADH + H+ | cytosol | 1.8.1.4 | our:CEQ07_02765 or our:CEQ07_06000 | -
PYRUVATEDECARB-RXN | Pyruvate + H+ + Lipoamide → CO2 + S-Acetyldihydrolipoamide | cytosol | 1.2.4.1 | our:CEQ07_06010 | -
3-Methyl-2-Oxobutanoate:Lipoamide Oxidoreductase(Decarboxylating And Acceptor-2-Methylpropanoylating) | H+ + 3-Methyl-2-oxobutanoate + Lipoamide → S-(2-Methylpropionyl)-dihydrolipoamide + CO2 | cytosol | 1.2.4.4 | phm:PSMK_10410 | -
2-oxoisovalerate dehydrogenase, putative / 3-methyl-2-oxobutanoate dehydrogenase, putative / branched-chain alpha-keto acid dehydrogenase E1 alpha subunit, putative | 2-Oxo-3-methylvalerate + H+ + Lipoamide ⇌ S-(2-Methylbutanoyl)-dihydrolipoamide + CO2 | cytosol | 1.2.4.4 | phm:PSMK_10410 | -
Aconitate Hydratase, Glyoxysome | Citrate ⇌ Isocitrate | cytosol | 4.2.1.3 | our:CEQ07_04405 or idi:CWC33_10600 or our:CEQ07_04395 | -
CTP:tRNA cytidylyltransferase | tRNA with a 3' cytidine + CTP ⇌ tRNA with a 3' CC + PPi + H+ | cytosol | 2.7.7.72 | bba:Bd1820 or our:CEQ07_01655 | -
ATP:tRNA adenylyltransferase | tRNA with a 3' CC + ATP ⇌ tRNA with a 3' CCA end + PPi + H+ | cytosol | 2.7.7.72 | bba:Bd1820 or our:CEQ07_01655 | -
4-(phosphonooxy)threonine:NAD oxidoreductase | NAD + 4-(Phosphonooxy)-threonine → NADH + CO2 + 3-Amino-2-oxopropyl phosphate | cytosol | 1.1.1.262 | rhj:HZY79_12550 or kus:B9G99_04820 | -
Se-Adenosylselenohomocysteine hydrolase | Se-Adenosylselenohomocysteine + H2O ⇌ Selenohomocysteine + Adenosine | cytosol | 3.3.1.1 | our:CEQ07_01825 | -
3'(2'),5'-BISPHOSPHATE-NUCLEOTIDASE-RXN | H2O + Adenosine 3-5-bisphosphate → Phosphate + AMP | cytosol | 3.1.3.7 | our:CEQ07_04975 or kst:KSMBR1_2007 or dal:Dalk_2742 | -
(5-L-Glutamyl)-Peptide:Se-Methylselenocysteine 5-Glutamyltransferase | Se-Methylselenocysteine + (5-L-Glutamyl)-peptide ⇌ 5-L-Glutamyl-Se-methylselenocysteine + Peptide | cytosol | 2.3.2.2 | our:CEQ07_11415 | -
gamma-glutamyltranspeptidase family protein | Leukotriene C4 + H2O ⇌ LTD4 + 2-Aminoglutaric acid | cytosol | 2.3.2.2 | our:CEQ07_11415 | -
Gamma Glutamyl Beta Aminopropiononitrile Amidohydrolase | 2-Aminoglutaric acid + H+ + L-3-Cyanoalanine → gamma-Glutamyl-3-aminopropiononitrile + H2O + CO2 | cytosol | - | our:CEQ07_11415 | -
N-Acetylmuramoyl-Ala amidohydrolase | N-Acetylmuramoyl-Ala + H2O ⇌ N-Acetyl-D-muramoate + L-Alanine | cytosol | 3.5.1.28 | our:CEQ07_03145 or cth:Cthe_0605 or suli:C1J05_04780 or rev:HUE57_08065 | -
(S)-2-Acetolactate pyruvate-lyase (carboxylating) | 2-Hydroxyethyl-ThPP + Pyruvate ⇌ (2S)-2-hydroxy-2-methyl-3-oxobutanoate + TPP | cytosol | 2.2.1.6 | our:CEQ07_09420 or our:CEQ07_11500 or our:CEQ07_09415 | -
(S)-2-Aceto-2-hydroxybutanoate pyruvate-lyase (carboxylating) | 2-Oxobutyrate + 2-Hydroxyethyl-ThPP ⇌ 2-Aceto-2-hydroxybutanoate + TPP | cytosol | 2.2.1.6 | our:CEQ07_09420 or our:CEQ07_11500 or our:CEQ07_09415 | -
2-Acetolactate pyruvate-lyase (carboxylating) | Pyruvate + 2-Hydroxyethyl-ThPP ⇌ TPP + ALCTT | cytosol | 2.2.1.6 | our:CEQ07_09420 or our:CEQ07_11500 or our:CEQ07_09415 | -
Pled | 2 GTP ⇌ cdiGMP + 2 PPi + 2 H+ | cytosol | 2.7.7.65 | geb:GM18_3068 or kst:KSMBR1_1896 or pace:A6070_10080 or ccro:CMC5_062170 or sphn:BV902_20090 or mbu:Mbur_2108 or gme:Gmet_1914 or sur:STAUR_2299 | -
Phosphodiesterase (Misleading) | H2O + cdiGMP ⇌ 5'-Phosphoguanylyl(3'->5')guanosine + H+ | cytosol | 3.1.4.52 | vmi:AL543_17565 or vqi:CCZ37_04540 | -
O3-Acetyl-L-serine acetate-lyase (adding hydrogen sulfide) | H2S2O3 + O-Acetyl-L-serine + trdrd ⇌ L-Cysteine + Acetate + H+ + Sulfite + trdox | cytosol | 2.5.1.47, 2.5.1.49 | our:CEQ07_08310 or our:CEQ07_00035 or tsv:DSM104635_02756 or pfla:Pflav_073950 | -
Hydrogen Sulfide Nadp Oxidoreductase | 3 H2O + NADP + H2S ⇌ NADPH + 5 H+ + Sulfite | cytosol | - | our:CEQ07_10740 or our:CEQ07_10735 | -
ATP:adenylylsulfate 3'-phosphotransferase | ATP + Adenylylselenate ⇌ 3'-Phosphoadenylylselenate + ADP + H+ | cytosol | 2.7.1.25 | pmob:HG718_01310 or rpe:RPE_1761 or sno:Snov_3279 or anc:GBB76_10480 or plan:A1s21148_05190 | -
(FeFe)-hydrogenase | 2 H+ + 2 Reducedferredoxin ⇌ 2 Oxidizedferredoxin + H2 | cytosol | 1.12.7.2, 1.12.99.- | thg:TCELL_1277 or cpo:COPRO5265_0933 | -
E 4 Hydroxy 3 Methylbut 2 En 1 Yl Diphosphate Oxidized Ferredoxin Oxidoreductase Hydrating | 10 H+ + 5 2-C-methyl-D-erythritol2-4-cyclodiphosphate + 2 Reducedferredoxin ⇌ 5 H2O + 5 1-Hydroxy-2-methyl-2-butenyl 4-diphosphate + 2 Oxidizedferredoxin | cytosol | - | - | -
rxn41598_c | 40 H2O + 40 ATP + N2 + 12 Reduced-ferredoxins ⇌ 40 ADP + 40 Phosphate + 2 NH3 + 26 H+ + 3 H2 + 12 Oxidized-ferredoxins | cytosol | 1.18.6.2 | - | -
tRNA-guanine:queuine tRNA-ribosyltransferase | Base Q + tRNA guanine ⇌ tRNA queuine + Guanine | cytosol | 2.4.2.29 | psf:PSE_3210 or our:CEQ07_02600 | -
Plastoquinol:oxidized-plastocyanin oxidoreductase | Plastoquinol-9 + 2 Oxidized plastocyanin ⇌ Plastoquinone A + 2 Reduced plastocyanin + 2 H+ | cytosol | 1.10.9.1 | pma:Pro_0460 | -
Plastoquinol:oxidized-plastocyanin oxidoreductase | Plastoquinol-1 + 2 Oxidized plastocyanin ⇌ Plastoquinone-1 + 2 H+ + 2 Reduced plastocyanin | cytosol | 1.10.9.1 | pma:Pro_0460 | -
rxn03282 | 5beta-Cholestane-3alpha,7alpha,26-triol + NAD ⇌ 3alpha,7alpha-Dihydroxy-5beta-cholestan-26-al + NADH + H+ | cytosol | 1.1.1.1 | trb:HB776_05105 or ara:Arad_2774 | -
Atp:L-Selenomethione S-Adenosyltransferase | H2O + ATP + Selenomethionine ⇌ Se-Adenosylselenomethionine + Phosphate + PPi + H+ | cytosol | 2.5.1.6 | our:CEQ07_01820 | -
[enzyme]-S-sulfanylcysteine:tRNA-uridine sulfurtransferase(ATP-hydrolysing) | tRNA uridine + C15812 + ATP ⇌ tRNA containing s2U + C15811 + PPi + AMP | cytosol | 2.8.1.4 | fph:Fphi_1863 or our:CEQ07_03440 or rrd:RradSPS_1358 | -
1.3.1.10-RXN | Acyl-[acyl-carrier protein] + NADP ⇌ trans-2,3-Dehydroacyl-[acyl-carrier protein] + NADPH + H+ | cytosol | 1.3.1.10, 1.3.1.104, 1.3.1.39 | our:CEQ07_02455 or our:CEQ07_10805 | -
dTDPglucose 4-epimerase | dTDPglucose ⇌ dTDP-galactose | cytosol | 5.1.3.2 | our:CEQ07_06700 or afa:UZ73_07045 | -
ethanol:quinone oxidoreductase | Ethanol + Q ⇌ Acetaldehyde + QH2 | cytosol | 1.1.5.5 | daa:AKL17_3163 | -
Cyanoglycoside glucohydrolase | Cyanoglycoside + H2O ⇌ Cyanohydrin + D-Glucose | cytosol | 3.2.1.21 | mfol:DXT68_14260 or lxy:O159_27230 | -
Acetaldehyde oxime hydro-lyase | Aldoxime ⇌ R-CN + H2O | cytosol | 4.99.1.5 | noh:G5V57_16060 | -
NADH:(quinone-acceptor) oxidoreductase | Vitamin K + NADH + H+ ⇌ Reduced Vitamin K + NAD | cytosol | 1.6.5.2 | dat:HRM2_16600 | -
Methanol Hydrogen Peroxide Oxidoreductase | Methanol + H2O2 → Formaldehyde + 2 H2O | cytosol | 1.11.1.21, 1.11.1.6, 1.11.1.7 | our:CEQ07_10905 | -
Malate Oxidase | O2 + L-Malate → H2O2 + Oxaloacetate | cytosol | 1.1.3.3 | acti:UA75_05545 or acad:UA74_05540 | -
Protein N6 Octanoyl Lysine Sulfur Sulfurtransferase | S-Adenosyl-L-methionine + 2 S + Protein N6-(octanoyl)lysine ⇌ 5'-Deoxyadenosine + Protein N6-(lipoyl)lysine + L-Methionine + H+ | cytosol | - | our:CEQ07_10150 | -
glutathione-disulfide reductase | NADH + H+ + Oxidized glutathione ⇌ NAD + 2 GSH | cytosol | 1.8.1.7 | our:CEQ07_09770 | -
precorrin-6Y C5,15-methyltransferase (decarboxylating) | Cobalt-precorrin 6B + 2 S-Adenosyl-L-methionine ⇌ Cobalt-precorrin 8 + CO2 + 2 S-Adenosyl-homocysteine + H+ | cytosol | 2.1.1.132 | pbq:C3V37_02295 | -
S-adenosyl-L-methionine:tRNA 5-methylaminomethyl-2-thiouridinemethyltransferase | tRNA containing 5-aminomethyl-2-thiouridine + S-Adenosyl-L-methionine ⇌ tRNA containing 5-methylaminomethyl-2-thiouridylate + S-Adenosyl-homocysteine + H+ | cytosol | 2.1.1.61 | our:CEQ07_02360 | -
ATP:N-acetyl-D-glucosamine 1-phosphotransferase | ATP + N-Acetyl-beta-D-glucosamine ⇌ 2-acetamido-2-deoxy-1-O-phosphonato-alpha-D-glucopyranose + ADP + H+ | cytosol | 2.7.1.162 | hhy:Halhy_3401 or neo:CYG48_15155 or our:CEQ07_03040 | -
Udp-N-Acetyl-D-Galactosamine:D-Glucuronyl-N-Acetyl-1,3-Beta-D-Galactosaminylproteoglycan Beta-1,4-N-Acetylgalactosaminyltransferase | D-Glucuronyl-N-acetyl-1,3-beta-D-galactosaminylproteoglycan + UDP-N-acetyl-D-galactosamine ⇌ N-Acetyl-beta-D-galactosaminyl-1,4-beta-D-glucuronyl-N-acetyl-1,3- beta-D-galactosaminylproteoglycan + UDP | cytosol | 2.4.1.175 | this:HZT40_01845 | -
tRNA containing 5-carboxymethylaminomethyl-2-thiouridine:oxygenoxidoreductase | tRNA containing cnm5s2U + H2O + O2 ⇌ tRNA containing 5-aminomethyl-2-thiouridine + H2O2 + Glyoxalate | cytosol | 1.5.3.- | our:CEQ07_02360 | -
2-Methyl-3-oxopropanoate:NAD+ oxidoreductase (CoA-propanoylating) | 3-Oxo-2-methylpropanoate + NAD + CoA ⇌ NADH + CO2 + Propionyl-CoA | cytosol | 1.2.1.27 | our:CEQ07_02940 | -
4-amino-4-deoxy-alpha-L-arabinopyranosyl ditrans,octacis-undecaprenyl phosphate:KDO2-lipid A 4-amino-4-deoxy-alpha-L-arabinopyranosyltransferase | kdo2-lipid a + Undecaprenyl phosphate alpha-L-Ara4N ⇌ alpha-Kdo-(2->4)-alpha-Kdo-(2->6)-[4-P-L-Ara4N]-lipid A + (2Z,6Z,10Z,14Z,18Z,22Z,26Z,30Z,34E,38E)-3,7,11,15,19,23,27,31,35,39,43-undecamethyltetratetraconta-2,6,10,14,18,22,26,30,34,38,42-undecaen-1-yl phosphate | cytosol | 2.4.2.43 | glo:Glov_3271 | -
UDP-glucose:ditrans,octacis-undecaprenyl-phosphate glucose phosphotransferase | (2Z,6Z,10Z,14Z,18Z,22Z,26Z,30Z,34E,38E)-3,7,11,15,19,23,27,31,35,39,43-undecamethyltetratetraconta-2,6,10,14,18,22,26,30,34,38,42-undecaen-1-yl phosphate + UDP-glucose ⇌ alpha-D-Glucopyranosyl-diphospho-ditrans,octacis-undecaprenol + UMP | cytosol | 2.7.8.31 | pbor:BSF38_00473 | -
Undecaprenyl Phosphate-Alpha-L-Ara4N Transferase | Lipid IV(A) + Undecaprenyl phosphate alpha-L-Ara4N ⇌ Lipid IIA + (2Z,6Z,10Z,14Z,18Z,22Z,26Z,30Z,34E,38E)-3,7,11,15,19,23,27,31,35,39,43-undecamethyltetratetraconta-2,6,10,14,18,22,26,30,34,38,42-undecaen-1-yl phosphate | cytosol | 2.4.2.43 | glo:Glov_3271 | -
Undecaprenyl Phosphate-Alpha-L-Ara4N Transferase | kdo2-lipid iva + Undecaprenyl phosphate alpha-L-Ara4N ⇌ 4'-alpha-L-Ara4N-alpha-KDO-(2->4)-alpha-KDO-(2->6)-lipid IVA + (2Z,6Z,10Z,14Z,18Z,22Z,26Z,30Z,34E,38E)-3,7,11,15,19,23,27,31,35,39,43-undecamethyltetratetraconta-2,6,10,14,18,22,26,30,34,38,42-undecaen-1-yl phosphate | cytosol | 2.4.2.43 | glo:Glov_3271 | -
Udp Glucose Nad 6 Oxidoreductase | H2O + NAD + UDP-glucose → NADH + 4 H+ + UDPglucuronate | cytosol | - | our:CEQ07_00415 | -
Alpha-D-Glucuronate:N-Acetyl-Beta-D-Galactosaminyl-(1->4)-Beta-D-Glucuronosyl-Proteoglycan 3-Beta-Glucuronosyltransferase | N-Acetyl-beta-D-galactosaminyl-(1->4)-beta-D- glucuronosylproteoglycan + UDPglucuronate ⇌ beta-D-Glucuronosyl-(1->3)-N-acetyl-beta-D-galactosaminyl-(1->4)- beta-D-glucuronosylproteoglycan + UDP | cytosol | 2.4.1.226 | this:HZT40_01845 | -
RNA transcription | 0.5 CTP + 0.5 UTP + 2 ATP + 0.5 GTP + H2O → RNA transcription + 2 ADP + 2 Phosphate + PPi | cytosol | - | - | -
L-lysine:oxygen 6-oxidoreductase (deaminating) | H2O + O2 + L-Lysine ⇌ 2-Aminoadipate 6-semialdehyde + NH3 + H2O2 | cytosol | 1.4.3.20 | - | -
CDP-Diacylglycerol pyrophostatase (n-C14:0) | CDP-1,2-ditetradecanoylglycerol + H2O ⇌ 1,2-ditetradecanoyl-sn-glycerol 3-phosphate + CMP + H+ | cytosol | 3.6.1.26 | - | -
Phospholipase A1 (phosphatidate, n-C14:0) (periplasm) | H2O + 1,2-ditetradecanoyl-sn-glycerol 3-phosphate ⇌ H+ + Myristic acid + 2-tetradecanoyl-sn-glycerol 3-phosphate | cytosol | 3.1.1.32 | - | -
Lysophospholipase L2 (2-acylglycerophosphotidate, n-C14:0) | 2-tetradecanoyl-sn-glycerol 3-phosphate + H2O ⇌ Myristic acid + 2 H+ + Glycerol-3-phosphate | cytosol | 3.1.1.5 | - | -
Lysophospholipase L2 (2-acylglycerophosphotidate, n-C16:0) | H2O + 2-hexadecanoyl-sn-glycerol 3-phosphate ⇌ 2 H+ + Glycerol-3-phosphate + Palmitate | cytosol | 3.1.1.5 | - | -
Phosphatidylglycerol synthase (n-C14:0) | CDP-1,2-ditetradecanoylglycerol + Glycerol-3-phosphate ⇌ Phosphatidylglycerophosphate ditetradecanoyl + CMP | cytosol | 2.7.8.5 | - | -
Lipid composition | 0.005 Phosphatidylglycerophosphate dihexadecanoyl + 0.005 Phosphatidylglycerol dioctadecanoyl + 0.005 Diglucosyl-1,2 dipalmitoylglycerol + 0.005 Diglucosyl-1,2 dimyristoylglycerol + 0.005 Monoglucosyl-1,2 dipalmitoylglycerol + 0.005 Monoglucosyl-1,2 dimyristoylglycerol + 0.005 Phosphatidylglycerophosphate ditetradecanoyl → Lipid | cytosol | - | - | -
Phosphatidylglycerol synthase (n-C16:0) | CDP-1,2-dihexadecanoylglycerol + Glycerol-3-phosphate ⇌ CMP + Phosphatidylglycerophosphate dihexadecanoyl | cytosol | 2.7.8.5 | - | -
Lysophospholipase L2 (2-acylglycerophosphotidate, n-C18:0) | H2O + 2-octadecanoyl-sn-glycerol 3-phosphate ⇌ 2 H+ + Glycerol-3-phosphate + ocdca | cytosol | 3.1.1.5 | - | -
Fatty acid oxidation (octadecanoate:ubiquinone) | ocdca + 8 H2O + ATP + 8 NAD + 9 CoA + 8 Ubiquinone-8 ⇌ 8 NADH + PPi + AMP + 9 Acetyl-CoA + 9 H+ + 8 Ubiquinol-8 | cytosol | - | - | -
Acetyl-Coa Carboxylase (Biotin-Dependent) | Acetyl-CoA + Carboxybiotin-carboxyl-carrier protein ⇌ Malonyl-CoA + Holo-[carboxylase] | cytosol | 6.4.1.2 | our:CEQ07_08035 or our:CEQ07_07735 | -
biotin carboxylase | Holo-[carboxylase] + ATP + H2CO3 ⇌ Carboxybiotin-carboxyl-carrier protein + ADP + Phosphate + H+ | cytosol | 6.3.4.14 | our:CEQ07_01045 | -
Fatty acid oxidation (hexadecanoate:ubiquinone) | 7 H2O + ATP + 7 NAD + 8 CoA + Palmitate + 7 Ubiquinone-8 ⇌ 7 Ubiquinol-8 + 7 NADH + PPi + AMP + 8 Acetyl-CoA + 8 H+ | cytosol | - | - | -
Cofactor Pool | 0.005 Mn2+ + 0.005 Na+ + 0.005 Ca2+ + 0.005 K+ + 0.005 BIOT + 0.005 PAN + 0.005 Pyridoxol + 0.005 Folate + 0.005 Nicotinamide + 0.005 ABEE + 0.005 Riboflavin + 0.005 Thiamin + 0.005 Co2+ + 0.005 Mg + 0.005 Fe2+ + 0.005 Cl- + 0.005 Acetyl-CoA + 0.0005 CoA + 0.0005 FAD + 0.005 NAD + 0.005 NADH + 0.005 NADP + 0.005 NADPH + 0.005 ATP + 0.005 ADP + 0.5 Phosphate + 0.005 PPi + 0.005 GTP + 0.005 GDP → Cofactor Pool | cytosol | - | - | -
Fatty acid oxidation (tetradecanoate:ubiquinone) | 6 H2O + ATP + 6 NAD + 7 CoA + Myristic acid + 6 Ubiquinone-8 ⇌ 6 NADH + PPi + AMP + 7 Acetyl-CoA + 7 H+ + 6 Ubiquinol-8 | cytosol | - | - | -
Phospholipase A1 (phosphatidate, n-C18:0) (periplasm) | H2O + 1,2-dioctadecanoyl-sn-glycerol 3-phosphate ⇌ 2-octadecanoyl-sn-glycerol 3-phosphate + H+ + ocdca | cytosol | 3.1.1.32 | - | -
Phospholipase A1 (phosphatidate, n-C16:0) (periplasm) | 1,2-dihexadecanoyl-sn-glycerol 3-phosphate + H2O ⇌ 2-hexadecanoyl-sn-glycerol 3-phosphate + H+ + Palmitate | cytosol | 3.1.1.32 | - | -
diacylglycerol kinase (n-C14:0) | ATP + 1,2-Diacyl-sn-glycerol ditetradecanoyl ⇌ ADP + 1,2-ditetradecanoyl-sn-glycerol 3-phosphate | cytosol | 2.7.1.107 | - | -
diacylglycerol kinase (n-C16:0) | 1,2-Diacyl-sn-glycerol dihexadecanoyl + ATP ⇌ ADP + 1,2-dihexadecanoyl-sn-glycerol 3-phosphate | cytosol | 2.7.1.107 | - | -
CDP-Diacylglycerol pyrophostatase (n-C16:0) | CDP-1,2-dihexadecanoylglycerol + H2O ⇌ CMP + H+ + 1,2-dihexadecanoyl-sn-glycerol 3-phosphate | cytosol | 3.6.1.26 | - | -
Hydrogen selenide:NADP+ oxidoreductase | 3 H2O + 3 NADPH + Selenide ⇌ 3 NADP + 10 H+ + Selenite | cytosol | 1.8.1.2 | - | -
myristoyl-UDP-glucosyltransferase (monoglucosyl) | 1,2-Diacyl-sn-glycerol ditetradecanoyl + UDP-glucose ⇌ UDP + Monoglucosyl-1,2 dimyristoylglycerol | cytosol | - | - | -
myristoyl-UDP-glucosyltransferase (diglucosyl) | UDP-glucose + Monoglucosyl-1,2 dimyristoylglycerol ⇌ UDP + Diglucosyl-1,2 dimyristoylglycerol | cytosol | - | - | -
Sodium Pump | 2 K+ [extracellular] + 3 Na+ [extracellular] + H2O [extracellular] + ATP [cytosol] ⇌ ADP [cytosol] + Phosphate [cytosol] + H+ [cytosol] + 2 K+ [cytosol] + 3 Na+ [cytosol] | several | 3.6.3.9, 7.2.2.l | - | -
DNA replication | dATP + 0.5 dCTP + TTP + 0.5 dGTP + 4 ATP + H2O → DNA replication + 4 ADP + 4 Phosphate + PPi | cytosol | - | - | -
Aminotransferase | L-Tyrosine + 3MOP ⇌ L-Isoleucine + p-hydroxyphenylpyruvate | cytosol | - | - | -
L-Aspartate:ammonia ligase (ADP-forming) | ATP + NH3 + L-Aspartate → L-Asparagine + ADP + Phosphate + H+ | cytosol | 6.3.1.4 | - | -
Deoxycytidine kinase | ATP + Deoxycytidine → H+ + dCMP + dGDP | cytosol | 2.7.1.74 | - | -
palmitoyl-UDP-glucosyltransferase (monoglucosyl) | UDP-glucose + 1,2-Diacyl-sn-glycerol dihexadecanoyl ⇌ UDP + Monoglucosyl-1,2 dipalmitoylglycerol | cytosol | - | - | -
palmitoyl-UDP-glucosyltransferase (diglucosyl) | UDP-glucose + Monoglucosyl-1,2 dipalmitoylglycerol ⇌ UDP + Diglucosyl-1,2 dipalmitoylglycerol | cytosol | - | - | -
cardiolipin hydrolase (periplasm, n-C18:0) | cardiolipin tetraoctadecanoyl + H2O ⇌ 1,2-dioctadecanoyl-sn-glycerol 3-phosphate + Phosphatidylglycerol dioctadecanoyl | cytosol | - | - | -
cardiolipin synthase (periplasmic, n-C18:0) | 2 Phosphatidylglycerol dioctadecanoyl ⇌ Glycerol + cardiolipin tetraoctadecanoyl | cytosol | - | - | -